Limonene and pinene degradation in Pseudomonas aeruginosa PAO1
Subsystem of Pseudomonas_aeruginosa_PAO1_SEED_model (cdanielmachado/carveme_paper), a genome-scale metabolic model of Pseudomonas aeruginosa PAO1. It holds 4 reactions and 5 genes.
The model file names no subsystems; reactions are grouped by the subsystem or pathway that their identifiers have in BiGG, VMH, KEGG or MetaCyc, so a group may be only a fragment of its pathway.

1. trans-2-Methyl-5-isopropylhexa-2,5-dienal dehydrogenase (rxn04271_c0), EC 1.2.1.-
   H2O + NAD + trans-2-Methyl-5-isopropylhexa-2,5-dienal ⇌ NADH + 2 H+ + trans-2-Methyl-5-isopropylhexa-2,5-dienoic acid  (cytosol_0)
   Genes: PA3116 [NP_251806.1] or asd [NP_251807.1] or asd [PA3117] or PA3307

2. cis-2-Methyl-5-isopropylhexa-2,5-dienal dehydrogenase (rxn04270_c0), EC 1.2.1.-
   H2O + NAD + cis-2-Methyl-5-isopropylhexa-2,5-dienal ⇌ NADH + 2 H+ + cis-2-Methyl-5-isopropylhexa-2,5-dienoic acid  (cytosol_0)
   Genes: PA3116 [NP_251806.1] or asd [PA3117] or asd [NP_251807.1] or PA3307

3. 3-Isopropylbut-3-enoyl-CoA thioesterase (rxn04278_c0), EC 3.1.2.-
   H2O + 3-Isopropylbut-3-enoyl-CoA ⇌ CoA + 2 H+ + 3-Isopropylbut-3-enoic acid  (cytosol_0)
   Genes: PA3628

4. rxn04238 (rxn04238_c0), EC 3.7.1.-
   H2O + 4-Isopropenyl-2-oxy-cyclohexanecarboxyl-CoA ⇌ H+ + 3-Isopropenylpimelyl-CoA  (cytosol_0)
   Genes: cobJ [PA2903]